Calvin-Benson-Bassham cycle in Hyphomicrobium nitrativorans
Subsystem of Hyphomicrobium-nitrativorans (paromita98/RECONSTRUCTION-OF-GENOME-SCALE-METABOLIC-MODEL), a genome-scale metabolic model of Hyphomicrobium nitrativorans. It holds 24 reactions and 9 genes.

1. D-Fructose-1,6-bisphosphate 1-phosphohydrolase, EC 3.1.3.11
   H2O + D-fructose-1,6-bisphosphate → Phosphate + D-fructose-6-phosphate  (cytosol)
   Genes: NC_022997_1_1244213_1243200 or NC_022997_1_1837042_1837896

2. D-Fructose 6-phosphate:D-glyceraldehyde-3-phosphate glycolaldehyde transferase, EC 2.2.1.1
   D-fructose-6-phosphate + Glyceraldehyde3-phosphate ⇌ D-Xylulose5-phosphate + D-Erythrose4-phosphate  (cytosol)
   Genes: NC_022997_1_2320607_2318691

3. D-Ribulose-5-phosphate 3-epimerase, EC 5.1.3.1
   D-Ribulose5-phosphate ⇌ D-Xylulose5-phosphate  (cytosol)
   Genes: NC_022997_1_1239044_1238439

4. Sedoheptulose-7-phosphate:D-glyceraldehyde-3-phosphate glycolaldehyde transferase, EC 2.2.1.1
   Glyceraldehyde3-phosphate + Sedoheptulose7-phosphate ⇌ ribose-5-phosphate + D-Xylulose5-phosphate  (cytosol)
   Genes: NC_022997_1_2320607_2318691

5. D-ribose-5-phosphate aldose-ketose-isomerase, EC 5.3.1.6
   ribose-5-phosphate ⇌ D-Ribulose5-phosphate  (cytosol)
   Genes: NC_022997_1_2130345_2131013

6. ATP:D-ribulose-5-phosphate 1-phosphotransferase, EC 2.7.1.19
   ATP + D-Ribulose5-phosphate → H+ + ADP + D-Ribulose 1,5-bisphosphate  (cytosol)
   Genes: NC_022997_1_1243131_1242268

7. D-ribose-5-phosphate aldose-ketose-isomerase, EC 5.3.1.6
   alpha-D-Ribose 5-phosphate ⇌ D-Ribulose5-phosphate  (cytosol)
   Genes: NC_022997_1_2130345_2131013

8. sedoheptulose-7-phosphate:D-glyceraldehyde-3-phosphate glycolaldehydetransferase, EC 2.2.1.1
   ribose-5-phosphate + Aminofructose 6-phosphate ⇌ Sedoheptulose7-phosphate + Iminoerythrose 4-phosphate  (cytosol)
   Genes: NC_022997_1_2320607_2318691

9. D-Sedoheptulose-7-phosphate:thiamin diphosphate glycolaldehydetransferase, EC 2.2.1.1
   TPP + Sedoheptulose7-phosphate ⇌ ribose-5-phosphate + 2-(1,2-Dihydroxyethyl)-TPP  (cytosol)
   Genes: NC_022997_1_2320607_2318691

10. D-xylulose-5-phosphate:thiamin diphosphate glycolaldehydetransferase, EC 2.2.1.1
   TPP + D-Xylulose5-phosphate ⇌ Glyceraldehyde3-phosphate + 2-(1,2-Dihydroxyethyl)-TPP  (cytosol)
   Genes: NC_022997_1_2320607_2318691

11. D-glyceraldehyde-3-phosphate aldose-ketose-isomerase, EC 5.3.1.1
   Glyceraldehyde3-phosphate ⇌ Glycerone-phosphate  (cytosol)
   Genes: NC_022997_1_1734647_1733922

12. D-fructose-1,6-bisphosphate D-glyceraldehyde-3-phosphate-lyase (glycerone-phosphate-forming), EC 4.1.2.13, 4.1.2.7
   D-fructose-1,6-bisphosphate ⇌ Glycerone-phosphate + Glyceraldehyde3-phosphate  (cytosol)
   Genes: NC_022997_1_1747391_1746390

13. Sedoheptulose 1,7-bisphosphate D-glyceraldehyde-3-phosphate-lyase, EC 4.1.2.13, 4.1.2.7
   Sedoheptulose 1,7-bisphosphate ⇌ Glycerone-phosphate + D-Erythrose4-phosphate  (cytosol)
   Genes: NC_022997_1_1747391_1746390

14. D-Fructose 1-phosphate D-glyceraldehyde-3-phosphate-lyase, EC 4.1.2.13, 4.1.2.7
   D-fructose-1-phosphate ⇌ Glycerone-phosphate + D-Glyceraldehyde  (cytosol)
   Genes: NC_022997_1_1747391_1746390

15. beta-D-fructose-1,6-bisphosphate D-glyceraldehyde-3-phosphate-lyase (glycerone-phosphate-forming), EC 4.1.2.13, 4.1.2.7
   1,6-di-O-phosphonato-beta-D-fructofuranose ⇌ Glycerone-phosphate + Glyceraldehyde3-phosphate  (cytosol)
   Genes: NC_022997_1_1747391_1746390

16. Sedoheptulose-7-phosphate:D-glyceraldehyde-3-phosphate glycolaldehyde transferase, EC 2.2.1.1
   Glyceraldehyde3-phosphate + Sedoheptulose7-phosphate ⇌ D-Xylulose5-phosphate + alpha-D-Ribose 5-phosphate  (cytosol)
   Genes: NC_022997_1_2320607_2318691

17. beta-D-Fructose 6-phosphate:D-glyceraldehyde-3-phosphate glycolaldehyde transferase, EC 2.2.1.1
   Glyceraldehyde3-phosphate + 6-O-phosphonato-beta-D-fructofuranose ⇌ D-Xylulose5-phosphate + D-Erythrose4-phosphate  (cytosol)
   Genes: NC_022997_1_2320607_2318691

18. sedoheptulose-7-phosphate:D-glyceraldehyde-3-phosphate glycolaldehydetransferase, EC 2.2.1.1
   Aminofructose 6-phosphate + alpha-D-Ribose 5-phosphate ⇌ Sedoheptulose7-phosphate + Iminoerythrose 4-phosphate  (cytosol)
   Genes: NC_022997_1_2320607_2318691

19. D-Sedoheptulose-7-phosphate:thiamin diphosphate glycolaldehydetransferase, EC 2.2.1.1
   TPP + Sedoheptulose7-phosphate ⇌ 2-(1,2-Dihydroxyethyl)-TPP + alpha-D-Ribose 5-phosphate  (cytosol)
   Genes: NC_022997_1_2320607_2318691

20. ATP:3-phospho-D-glycerate 1-phosphotransferase, EC 2.7.2.3
   ATP + 3-Phosphoglycerate ⇌ ADP + 1,3-Bisphospho-D-glycerate  (cytosol)
   Genes: NC_022997_1_2318606_2317434

21. Sedoheptulose 1,7-bisphosphate 1-phosphohydrolase, EC 3.1.3.37
   H2O + Sedoheptulose 1,7-bisphosphate → Phosphate + Sedoheptulose7-phosphate  (cytosol)
   Genes: NC_022997_1_1837042_1837896

22. beta-D-Fructose 1,6-bisphosphate 1-phosphohydrolase, EC 3.1.3.11
   H2O + 1,6-di-O-phosphonato-beta-D-fructofuranose → Phosphate + 6-O-phosphonato-beta-D-fructofuranose  (cytosol)
   Genes: NC_022997_1_1244213_1243200 or NC_022997_1_1837042_1837896

23. Fructose-bisphosphatase, EC 3.1.3.11
   H2O + 1,6-di-O-phosphonato-beta-D-fructofuranose → Phosphate + D-fructose-6-phosphate  (cytosol)
   Genes: NC_022997_1_1244213_1243200 or NC_022997_1_1837042_1837896

24. Ribulose Phosphate 3 Epimerase, EC 5.1.3.1
   L-ribulose-5-phosphate ⇌ L-Xylulose 5-phosphate  (cytosol)
   Genes: NC_022997_1_1239044_1238439

Genes: NC_022997_1_1244213_1243200, NC_022997_1_1837042_1837896, NC_022997_1_1734647_1733922, NC_022997_1_2130345_2131013, NC_022997_1_2320607_2318691, NC_022997_1_1747391_1746390, NC_022997_1_2318606_2317434, NC_022997_1_1243131_1242268, NC_022997_1_1239044_1238439